One subsystem of AGORA2 Pediococcus pentosaceus ATCC 25745, a genome-scale metabolic model of Pediococcus pentosaceus ATCC 25745, version 2.01: 23 reactions and 17 genes.
Reactions are grouped by the subsystem they have in other AGORA2 strains.

1. Carbamoyl-Phosphate Synthase (Glutamine-Hydrolysing), EC 6.3.5.5
   2 ATP + L-glutamine + Water + Bicarbonate -> 2 ADP + Carbamoyl phosphate + L-glutamate + 2 proton + hydrogenphosphate  (cytoplasm)
   Genes: 278197.12.308_4.peg or 278197.12.309_1.peg or 278197.12.895_4.peg or 278197.12.896_1.peg
   Rhea 18636; KEGG R00575; MetaNetX MNXR96485

2. aspartate carbamoyltransferase, EC 2.1.3.2
   L-aspartate + Carbamoyl phosphate -> N-Carbamoyl-L-aspartate + proton + hydrogenphosphate  (cytoplasm)
   Genes: 278197.12.306_5.peg
   Rhea 20016; KEGG R01397; MetaNetX MNXR96080

3. Dihydroorotase, EC 3.5.2.3
   (S)-dihydroorotate + Water <-> N-Carbamoyl-L-aspartate + proton  (cytoplasm)
   Genes: 278197.12.307_6.peg
   Rhea 24299; KEGG R01993; MetaNetX MNXR97428

4. CTP Synthase (Glutamine), EC 6.3.4.2
   ATP + L-glutamine + Water + UTP -> ADP + CTP + L-glutamate + 2 proton + hydrogenphosphate  (cytoplasm)
   Genes: 278197.12.1478_19.peg
   Rhea 26429; KEGG R00573; MetaNetX MNXR96945

5. Fumarate dependent DHORD, EC 1.3.98.1
   (S)-dihydroorotate + Fumarate -> Orotate + Succinate  (cytoplasm)
   Genes: 278197.12.310_9.peg

6. Orotidine-5-phosphate pyrophosphate phosphoribosyltransferase, EC 2.4.2.10
   Orotate + 5-Phospho-alpha-D-ribose 1-diphosphate -> Orotidine 5-phosphate + Diphosphate  (cytoplasm)
   Genes: 278197.12.304_13.peg
   MetaNetX MNXR69599

7. Orotidine-5-Phosphate Decarboxylase, EC 4.1.1.23
   proton + Orotidine 5-phosphate -> Carbon dioxide + UMP  (cytoplasm)
   Genes: 278197.12.1581_14.peg
   Rhea 11599; KEGG R00965; MetaNetX MNXR102190

8. thymidine kinase GTPThymidine, EC 2.7.1.21
   GTP + Thymidine -> dTMP + GDP + proton  (cytoplasm)

9. Uridine Kinase (ATP:Uridine), EC 2.7.1.213, 2.7.1.48
   ATP + Uridine -> ADP + proton + UMP  (cytoplasm)
   Genes: g.647.peg.1725
   KEGG R00964; MetaNetX MNXR105162

10. cytidine kinase (dCTP:Cytidine), EC 2.7.1.48
   Cytidine + dCTP -> CMP + dCDP + proton  (cytoplasm)
   Genes: g.647.peg.1725
   MetaNetX MNXR73903

11. cytidine kinase (dUTP:Cytidine), EC 2.7.1.48
   Cytidine + dUTP -> CMP + dUDP + proton  (cytoplasm)
   Genes: g.647.peg.1725
   MetaNetX MNXR73904

12. cytidine kinase (dATP:Cytidine), EC 2.7.1.48
   Cytidine + dATP -> CMP + dADP + proton  (cytoplasm)
   Genes: g.647.peg.1725
   MetaNetX MNXR59265

13. cytidine kinase (dGTP:Cytidine), EC 2.7.1.48
   Cytidine + dGTP -> CMP + dGDP + proton  (cytoplasm)
   Genes: g.647.peg.1725
   MetaNetX MNXR73843

14. cytidine kinase (dTTP:Cytidine), EC 2.7.1.48
   Cytidine + dTTP -> CMP + dTDP + proton  (cytoplasm)
   Genes: g.647.peg.1725
   MetaNetX MNXR73844

15. uridine kinase (GTP:Uridine), EC 2.7.1.48
   GTP + Uridine -> GDP + proton + UMP  (cytoplasm)
   Genes: g.647.peg.1725
   KEGG R00968; MetaNetX MNXR105163

16. uridine kinase (ITP:Uridine), EC 2.7.1.48
   ITP(3-) + Uridine -> proton + IDP(3-) + UMP  (cytoplasm)
   Genes: g.647.peg.1725
   KEGG R00970; MetaNetX MNXR105164

17. uridine kinase (UTP:Uridine), EC 2.7.1.48
   Uridine + UTP -> proton + UDP + UMP  (cytoplasm)
   Genes: g.647.peg.1725
   MetaNetX MNXR73712

18. uridine kinase (dCTP:Uridine), EC 2.7.1.48
   dCTP + Uridine -> dCDP + proton + UMP  (cytoplasm)
   Genes: g.647.peg.1725
   MetaNetX MNXR73895

19. uridine kinase (dUTP:Uridine), EC 2.7.1.48
   dUTP + Uridine -> dUDP + proton + UMP  (cytoplasm)
   Genes: g.647.peg.1725
   MetaNetX MNXR73896

20. uridine kinase (dATP:Uridine), EC 2.7.1.48
   dATP + Uridine -> dADP + proton + UMP  (cytoplasm)
   Genes: g.647.peg.1725
   MetaNetX MNXR59266

21. uridine kinase (dGTP:Uridine), EC 2.7.1.48
   dGTP + Uridine -> dGDP + proton + UMP  (cytoplasm)
   Genes: g.647.peg.1725
   MetaNetX MNXR73814

22. uridine kinase (dTTP:Uridine), EC 2.7.1.48
   dTTP + Uridine -> dTDP + proton + UMP  (cytoplasm)
   Genes: g.647.peg.1725
   MetaNetX MNXR73845

23. yUMP synthetase, EC 4.2.1.70
   alpha-D-Ribose 5-phosphate + uracil <-> Water + Pseudouridine 5-phosphate  (cytoplasm)
   Genes: (g.647.peg.1229 and g.647.peg.569) or (g.647.peg.284 and (g.647.peg.1356 or g.647.peg.810) and unknown genes and g.647.peg.1238 and unknown gene)
   MetaNetX MNXR70083

Genes: 278197.12.306_5.peg, 278197.12.308_4.peg, 278197.12.309_1.peg, 278197.12.895_4.peg, 278197.12.896_1.peg, 278197.12.1478_19.peg, 278197.12.310_9.peg, 278197.12.307_6.peg, 278197.12.1581_14.peg, 278197.12.304_13.peg, g.647.peg.1725, g.647.peg.1229, g.647.peg.569, g.647.peg.284, g.647.peg.1356, g.647.peg.810, g.647.peg.1238

Subsystem: Pyrimidine synthesis